One subsystem of 2702.335 (emmamglass/bacterialvaginosis_interactions), a genome-scale metabolic model of Gardnerella vaginalis: 4 reactions and 6 genes.
The model file names no subsystems; reactions are grouped by the subsystem or pathway that their identifiers have in BiGG, VMH, KEGG or MetaCyc, so a group may be only a fragment of its pathway.
Gene identifiers with a prefix, such as gom:D7316_01316, appear to be sequence matches in KEGG and can belong to other species.

- Glycerol-3-phosphate + H2O => Glycerol + Phosphate in the cytosol. Sn-Glycerol-3-Phosphate Phosphohydrolase (EC 3.1.3.21), encoded by gom:D7316_01316 or gva:HMPREF0424_0678.
- Phosphatidylglycerol + Diglucosyl-diacylglycerol <=> Glycerophosphoglycoglycerolipid + 1,2-Diacyl-sn-glycerol in the cytosol. Phosphatidylglycerol:Membrane-Derived-Oligosaccharide-D-Glucose Glycerophosphotransferase (EC 2.7.8.20), encoded by clj:CLJU_c08770.
- ATP + 1,2-Diacyl-sn-glycerol <=> ADP + H+ + 1,2-diacyl-sn-glycerol 3-phosphate in the cytosol. ATP:1,2-diacylglycerol 3-phosphotransferase (EC 2.7.1.107), encoded by bado:BBMN23_0398 or apr:Apre_0330.
- UDP-glucose + 1,2-Diacyl-sn-glycerol <=> Glcbeta1->3acyl2Gro + UDP in the cytosol. UDPglucose:1,2-diacylglycerol 3-D-glucosyltransferase (EC 2.4.1.157, 2.4.1.336), encoded by gva:HMPREF0424_1138.

Genes: gom:D7316_01316, gva:HMPREF0424_0678, clj:CLJU_c08770, bado:BBMN23_0398, apr:Apre_0330, gva:HMPREF0424_1138

Subsystem: Glycerolipid metabolism